Biosynthesis of secondary metabolites - Candidatus Sumerlaea chitinivorans (part 1 of 2)
KEGG pathway schv01110
Organism: Candidatus Sumerlaea chitinivorans (Prokaryotes > Bacteria > Bacteria incertae sedis > Sumerlaea)
Projected from a reference pathway through KEGG orthologs, so not all of it need apply to this organism.
Class: Pathway map

[Valine/isoleucine biosynthesis, pyruvate => valine / 2-oxobutanoate => isoleucine (module M00019, complete in this genome)]
1) Pyruvate <=> (S)-2-Acetolactate. (S)-2-Acetolactate + CO2 <=> 2 Pyruvate (R00226, EC 2.2.1.6). Catalysed by acetolactate synthase I/II/III large subunit: BRCON_0218, BRCON_0264; acetolactate synthase I/III small subunit: BRCON_0265, BRCON_0845.
2) (S)-2-Acetolactate <=> 3-Hydroxy-3-methyl-2-oxobutanoic acid (R05071, EC 1.1.1.86). Catalysed by ketol-acid reductoisomerase: BRCON_2616.
3) 3-Hydroxy-3-methyl-2-oxobutanoic acid <=> (R)-2,3-Dihydroxy-3-methylbutanoate. (R)-2,3-Dihydroxy-3-methylbutanoate + NADP+ <=> 3-Hydroxy-3-methyl-2-oxobutanoic acid + NADPH + H+ (R04440, EC 1.1.1.86). Catalysed by ketol-acid reductoisomerase: BRCON_2616.
- Alternative to steps 2-3: (S)-2-Acetolactate => (R)-2,3-Dihydroxy-3-methylbutanoate. (R)-2,3-Dihydroxy-3-methylbutanoate + NADP+ <=> (S)-2-Acetolactate + NADPH + H+ (R04439, EC 1.1.1.86). Catalysed by ketol-acid reductoisomerase: BRCON_2616.
4) (R)-2,3-Dihydroxy-3-methylbutanoate <=> 3-Methyl-2-oxobutanoic acid. (R)-2,3-Dihydroxy-3-methylbutanoate <=> 3-Methyl-2-oxobutanoic acid + H2O (R04441, EC 4.2.1.9). Catalysed by dihydroxy-acid dehydratase: BRCON_1116.
5) 3-Methyl-2-oxobutanoic acid <=> L-Valine. L-Valine + 2-Oxoglutarate <=> 3-Methyl-2-oxobutanoic acid + L-Glutamate (R01214, EC 2.6.1.42). Catalysed by branched-chain amino acid aminotransferase: BRCON_1702.
6) New starting compound: 2-Oxobutanoate <=> (S)-2-Aceto-2-hydroxybutanoate. Pyruvate + 2-Oxobutanoate <=> (S)-2-Aceto-2-hydroxybutanoate + CO2 (R08648, EC 2.2.1.6). Catalysed by acetolactate synthase I/II/III large subunit: BRCON_0218, BRCON_0264; acetolactate synthase I/III small subunit: BRCON_0265, BRCON_0845.
7) (S)-2-Aceto-2-hydroxybutanoate <=> (R)-3-Hydroxy-3-methyl-2-oxopentanoate (R05069, EC 1.1.1.86). Catalysed by ketol-acid reductoisomerase: BRCON_2616.
8) (R)-3-Hydroxy-3-methyl-2-oxopentanoate <=> (R)-2,3-Dihydroxy-3-methylpentanoate. (R)-2,3-Dihydroxy-3-methylpentanoate + NADP+ <=> (R)-3-Hydroxy-3-methyl-2-oxopentanoate + NADPH + H+ (R05068, EC 1.1.1.86). Catalysed by ketol-acid reductoisomerase: BRCON_2616.
9) (R)-2,3-Dihydroxy-3-methylpentanoate <=> (S)-3-Methyl-2-oxopentanoic acid. (R)-2,3-Dihydroxy-3-methylpentanoate <=> (S)-3-Methyl-2-oxopentanoic acid + H2O (R05070, EC 4.2.1.9). Catalysed by dihydroxy-acid dehydratase: BRCON_1116.
10) (S)-3-Methyl-2-oxopentanoic acid <=> L-Isoleucine. L-Isoleucine + 2-Oxoglutarate <=> (S)-3-Methyl-2-oxopentanoic acid + L-Glutamate (R02199, EC 2.6.1.42). Catalysed by branched-chain amino acid aminotransferase: BRCON_1702.

[Lysine biosynthesis, DAP aminotransferase pathway, aspartate => lysine (module M00527, complete in this genome)]
1) L-Aspartate <=> 4-Phospho-L-aspartate. ATP + L-Aspartate <=> ADP + 4-Phospho-L-aspartate (R00480, EC 2.7.2.4). Catalysed by aspartate kinase: BRCON_0495.
2) 4-Phospho-L-aspartate <=> L-Aspartate 4-semialdehyde. L-Aspartate 4-semialdehyde + Orthophosphate + NADP+ <=> 4-Phospho-L-aspartate + NADPH + H+ (R02291, EC 1.2.1.11). Catalysed by aspartate-semialdehyde dehydrogenase: BRCON_1551.
3) L-Aspartate 4-semialdehyde <=> (2S,4S)-4-Hydroxy-2,3,4,5-tetrahydrodipicolinate. L-Aspartate 4-semialdehyde + Pyruvate <=> (2S,4S)-4-Hydroxy-2,3,4,5-tetrahydrodipicolinate + H2O (R10147, EC 4.3.3.7). Catalysed by 4-hydroxy-tetrahydrodipicolinate synthase: BRCON_0048.
4) (2S,4S)-4-Hydroxy-2,3,4,5-tetrahydrodipicolinate <=> 2,3,4,5-Tetrahydrodipicolinate. 2,3,4,5-Tetrahydrodipicolinate + NAD+ + H2O <=> (2S,4S)-4-Hydroxy-2,3,4,5-tetrahydrodipicolinate + NADH + H+ (R04198, EC 1.17.1.8). Catalysed by 4-hydroxy-tetrahydrodipicolinate reductase: BRCON_0502. Alternatively: 2,3,4,5-Tetrahydrodipicolinate + NADP+ + H2O <=> (2S,4S)-4-Hydroxy-2,3,4,5-tetrahydrodipicolinate + NADPH + H+ (R04199, EC 1.17.1.8). Catalysed by 4-hydroxy-tetrahydrodipicolinate reductase: BRCON_0502.
5) 2,3,4,5-Tetrahydrodipicolinate <=> LL-2,6-Diaminoheptanedioate. LL-2,6-Diaminoheptanedioate + 2-Oxoglutarate <=> 2,3,4,5-Tetrahydrodipicolinate + L-Glutamate + H2O (R07613, EC 2.6.1.83). Catalysed by LL-diaminopimelate aminotransferase: BRCON_0822.
6) LL-2,6-Diaminoheptanedioate <=> meso-2,6-Diaminoheptanedioate (R02735, EC 5.1.1.7). Catalysed by diaminopimelate epimerase: BRCON_1067.
7) meso-2,6-Diaminoheptanedioate <=> L-Lysine. meso-2,6-Diaminoheptanedioate <=> L-Lysine + CO2 (R00451, EC 4.1.1.20). Catalysed by diaminopimelate decarboxylase: BRCON_1929.

[Threonine biosynthesis, aspartate => homoserine => threonine (module M00018, complete in this genome)]
1) L-Aspartate <=> 4-Phospho-L-aspartate. Reaction R00480 (BRCON_0495), as in step 1 of module M00527.
2) 4-Phospho-L-aspartate <=> L-Aspartate 4-semialdehyde. Reaction R02291 (BRCON_1551), as in step 2 of module M00527.
3) L-Aspartate 4-semialdehyde <=> L-Homoserine. L-Homoserine + NAD+ <=> L-Aspartate 4-semialdehyde + NADH + H+ (R01773, EC 1.1.1.3). Catalysed by homoserine dehydrogenase: BRCON_1834. Alternatively: L-Homoserine + NADP+ <=> L-Aspartate 4-semialdehyde + NADPH + H+ (R01775, EC 1.1.1.3). Catalysed by homoserine dehydrogenase: BRCON_1834.
4) L-Homoserine <=> O-Phospho-L-homoserine. ATP + L-Homoserine <=> ADP + O-Phospho-L-homoserine (R01771, EC 2.7.1.39). Catalysed by homoserine kinase: BRCON_0699.
5) O-Phospho-L-homoserine <=> L-Threonine. O-Phospho-L-homoserine + H2O <=> L-Threonine + Orthophosphate (R01466, EC 4.2.3.1). Catalysed by threonine synthase: BRCON_0646, BRCON_1195, BRCON_1689, BRCON_2195.

[Pantothenate biosynthesis, valine/L-aspartate => pantothenate (module M00119, complete in this genome)]
1) L-Valine <=> 3-Methyl-2-oxobutanoic acid. Reaction R01214 (BRCON_1702), as in step 5 of module M00019.
2) 3-Methyl-2-oxobutanoic acid <=> 2-Dehydropantoate. 5,10-Methylenetetrahydrofolate + 3-Methyl-2-oxobutanoic acid + H2O <=> Tetrahydrofolate + 2-Dehydropantoate (R01226, EC 2.1.2.11). Catalysed by 3-methyl-2-oxobutanoate hydroxymethyltransferase: BRCON_0816.
3) 2-Dehydropantoate <=> (R)-Pantoate. (R)-Pantoate + NADP+ <=> 2-Dehydropantoate + NADPH + H+ (R02472, EC 1.1.1.169). Catalysed by 2-dehydropantoate 2-reductase: BRCON_1487.
4) New starting compound: L-Aspartate <=> beta-Alanine. L-Aspartate <=> beta-Alanine + CO2 (R00489, EC 4.1.1.11). Catalysed by aspartate 1-decarboxylase: BRCON_1981.
5) (R)-Pantoate + beta-Alanine <=> Pantothenate. ATP + (R)-Pantoate + beta-Alanine <=> AMP + Diphosphate + Pantothenate (R02473, EC 6.3.2.1). Catalysed by pantoate--beta-alanine ligase: BRCON_0836.

[Leucine biosynthesis, 2-oxoisovalerate => 2-oxoisocaproate (module M00432, complete in this genome)]
1) 3-Methyl-2-oxobutanoic acid + Acetyl-CoA <=> alpha-Isopropylmalate. alpha-Isopropylmalate + CoA <=> Acetyl-CoA + 3-Methyl-2-oxobutanoic acid + H2O (R01213, EC 2.3.3.13). Catalysed by 2-isopropylmalate synthase: BRCON_0471, BRCON_1027.
2) alpha-Isopropylmalate <=> (2R,3S)-3-Isopropylmalate. alpha-Isopropylmalate <=> 2-Isopropylmaleate + H2O (R03968, EC 4.2.1.33). Catalysed by 3-isopropylmalate/(R)-2-methylmalate dehydratase large subunit: BRCON_1796, BRCON_2079; 3-isopropylmalate/(R)-2-methylmalate dehydratase small subunit: BRCON_1795, BRCON_2078. Then: (2R,3S)-3-Isopropylmalate <=> 2-Isopropylmaleate + H2O (R04001, EC 4.2.1.33). Catalysed by 3-isopropylmalate/(R)-2-methylmalate dehydratase large subunit: BRCON_1796, BRCON_2079; 3-isopropylmalate/(R)-2-methylmalate dehydratase small subunit: BRCON_1795, BRCON_2078.
3) (2R,3S)-3-Isopropylmalate => 4-Methyl-2-oxopentanoate. (2R,3S)-3-Isopropylmalate + NAD+ <=> (2S)-2-Isopropyl-3-oxosuccinate + NADH + H+ (R04426, EC 1.1.1.85). Catalysed by 3-isopropylmalate dehydrogenase: BRCON_0744. Then: 4-Methyl-2-oxopentanoate + CO2 <=> (2S)-2-Isopropyl-3-oxosuccinate (R01652). Non-enzymatic.

[dTDP-L-Rha biosynthesis, Glc-1P => dTDP-L-Rha (module M00793, complete in this genome)]
1) D-Glucose 1-phosphate <=> dTDP-glucose. dTTP + D-Glucose 1-phosphate <=> Diphosphate + dTDP-glucose (R02328, EC 2.7.7.24). Catalysed by glucose-1-phosphate thymidylyltransferase: BRCON_0819, BRCON_1969.
2) dTDP-glucose <=> dTDP-4-oxo-6-deoxy-D-glucose. dTDP-glucose <=> dTDP-4-oxo-6-deoxy-D-glucose + H2O (R06513, EC 4.2.1.46). Catalysed by dTDP-glucose 4,6-dehydratase: BRCON_1262, BRCON_1930.
3) dTDP-4-oxo-6-deoxy-D-glucose <=> dTDP-4-dehydro-beta-L-rhamnose (R06514, EC 5.1.3.13). Catalysed by dTDP-4-dehydrorhamnose 3,5-epimerase: BRCON_1351.
4) dTDP-4-dehydro-beta-L-rhamnose <=> dTDP-L-rhamnose. dTDP-L-rhamnose + NADP+ <=> dTDP-4-dehydro-beta-L-rhamnose + NADPH + H+ (R02777, EC 1.1.1.133). Catalysed by dTDP-4-dehydrorhamnose reductase: BRCON_0802, BRCON_2423.

[Phenylalanine biosynthesis, chorismate => phenylpyruvate => phenylalanine (module M00024, complete in this genome)]
1) Chorismate <=> Prephenate (R01715, EC 5.4.99.5). Catalysed by chorismate mutase / prephenate dehydratase: BRCON_1352.
2) Prephenate <=> Phenylpyruvate. Prephenate <=> Phenylpyruvate + H2O + CO2 (R01373, EC 4.2.1.51). Catalysed by chorismate mutase / prephenate dehydratase: BRCON_1352.
3) Phenylpyruvate <=> L-Phenylalanine. L-Phenylalanine + 2-Oxoglutarate <=> Phenylpyruvate + L-Glutamate (R00694, EC 2.6.1.57, 2.6.1.9). Catalysed by histidinol-phosphate aminotransferase: BRCON_0903; aromatic-amino-acid transaminase: BRCON_0587.

[Tyrosine biosynthesis, chorismate => arogenate => tyrosine (module M00040, complete in this genome)]
1) Chorismate <=> Prephenate. Reaction R01715 (BRCON_1352), as in step 1 of module M00024.
2) Prephenate <=> L-Arogenate. Oxaloacetate + L-Arogenate <=> L-Aspartate + Prephenate (R01731, EC 2.6.1.57). Catalysed by aromatic-amino-acid transaminase: BRCON_0587.
3) L-Arogenate <=> L-Tyrosine. L-Arogenate + NAD+ <=> L-Tyrosine + CO2 + NADH + H+ (R00732, EC 1.3.1.43). Catalysed by cyclohexadieny/prephenate dehydrogenase: BRCON_0303.

[Heme biosynthesis, archaea, siroheme => heme (module M00847, complete in this genome)]
1) Siroheme <=> 12,18-Didecarboxysiroheme. Siroheme <=> 12,18-Didecarboxysiroheme + 2 CO2 (R12000, EC 4.1.1.111). Catalysed by siroheme decarboxylase: BRCON_0994, BRCON_0995.
2) 12,18-Didecarboxysiroheme <=> Fe-coproporphyrin III (R12001). Catalysed by Fe-coproporphyrin III synthase: BRCON_2500.
3) Fe-coproporphyrin III <=> Heme. Fe-coproporphyrin III + 2 S-Adenosyl-L-methionine <=> Heme + 2 CO2 + 2 5'-Deoxyadenosine + 2 L-Methionine (R12002, EC 1.3.98.6). Catalysed by AdoMet-dependent heme synthase: BRCON_0009.

[Cysteine biosynthesis, serine => cysteine (module M00021, complete in this genome)]
1) L-Serine <=> O-Acetyl-L-serine. L-Serine + Acetyl-CoA <=> O-Acetyl-L-serine + CoA (R00586, EC 2.3.1.30). Catalysed by serine O-acetyltransferase: BRCON_1483.
2) O-Acetyl-L-serine + Hydrogen sulfide <=> L-Cysteine. O-Acetyl-L-serine + Hydrogen sulfide <=> L-Cysteine + Acetate (R00897, EC 2.5.1.47). Catalysed by cysteine synthase: BRCON_0420.

[Histidine biosynthesis, PRPP => histidine (module M00026, partly present)]
1) 5-Phospho-alpha-D-ribose 1-diphosphate <=> 1-(5-Phospho-D-ribosyl)-ATP. 1-(5-Phospho-D-ribosyl)-ATP + Diphosphate <=> ATP + 5-Phospho-alpha-D-ribose 1-diphosphate (R01071, EC 2.4.2.17). Catalysed by ATP phosphoribosyltransferase: BRCON_2062.
2) 1-(5-Phospho-D-ribosyl)-ATP <=> Phosphoribosyl-AMP. Reaction R04035. No gene is listed for this step.
3) Phosphoribosyl-AMP <=> 5-(5-Phospho-D-ribosylaminoformimino)-1-(5-phosphoribosyl)-imidazole-4-carboxamide. Phosphoribosyl-AMP + H2O <=> 5-(5-Phospho-D-ribosylaminoformimino)-1-(5-phosphoribosyl)-imidazole-4-carboxamide (R04037, EC 3.5.4.19). Catalysed by phosphoribosyl-AMP cyclohydrolase: BRCON_0783.
4) 5-(5-Phospho-D-ribosylaminoformimino)-1-(5-phosphoribosyl)-imidazole-4-carboxamide <=> N-(5'-Phospho-D-1'-ribulosylformimino)-5-amino-1-(5''-phospho-D-ribosyl)-4-imidazolecarboxamide (R04640, EC 5.3.1.16). Catalysed by phosphoribosylformimino-5-aminoimidazole carboxamide ribotide isomerase: BRCON_1563.
5) N-(5'-Phospho-D-1'-ribulosylformimino)-5-amino-1-(5''-phospho-D-ribosyl)-4-imidazolecarboxamide <=> D-erythro-1-(Imidazol-4-yl)glycerol 3-phosphate. N-(5'-Phospho-D-1'-ribulosylformimino)-5-amino-1-(5''-phospho-D-ribosyl)-4-imidazolecarboxamide + L-Glutamine <=> D-erythro-1-(Imidazol-4-yl)glycerol 3-phosphate + 1-(5'-Phosphoribosyl)-5-amino-4-imidazolecarboxamide + L-Glutamate (R04558, EC 4.3.2.10). Catalysed by imidazole glycerol-phosphate synthase subunit HisF: BRCON_1561; imidazole glycerol-phosphate synthase subunit HisH: BRCON_1026.
6) D-erythro-1-(Imidazol-4-yl)glycerol 3-phosphate <=> 3-(Imidazol-4-yl)-2-oxopropyl phosphate. D-erythro-1-(Imidazol-4-yl)glycerol 3-phosphate <=> 3-(Imidazol-4-yl)-2-oxopropyl phosphate + H2O (R03457, EC 4.2.1.19). Catalysed by imidazoleglycerol-phosphate dehydratase: BRCON_1070.
7) 3-(Imidazol-4-yl)-2-oxopropyl phosphate <=> L-Histidinol phosphate. L-Histidinol phosphate + 2-Oxoglutarate <=> 3-(Imidazol-4-yl)-2-oxopropyl phosphate + L-Glutamate (R03243, EC 2.6.1.9). Catalysed by histidinol-phosphate aminotransferase: BRCON_0903.
8) L-Histidinol phosphate <=> L-Histidinol. L-Histidinol phosphate + H2O <=> L-Histidinol + Orthophosphate (R03013, EC 3.1.3.15). Catalysed by histidinol-phosphatase: BRCON_0047.
9) L-Histidinol <=> L-Histidinal. L-Histidinol + NAD+ <=> L-Histidinal + NADH + H+ (R03012, EC 1.1.1.23). Catalysed by histidinol dehydrogenase: BRCON_2186.
10) L-Histidinal <=> L-Histidine. L-Histidinal + H2O + NAD+ <=> L-Histidine + NADH + H+ (R01163, EC 1.1.1.23). Catalysed by histidinol dehydrogenase: BRCON_2186.

[Riboflavin biosynthesis, plants and bacteria, GTP => riboflavin/FMN/FAD (module M00125, partly present)]
1) GTP <=> 2,5-Diamino-6-(5-phospho-D-ribosylamino)pyrimidin-4(3H)-one. GTP + 4 H2O <=> Formate + 2,5-Diamino-6-(5-phospho-D-ribosylamino)pyrimidin-4(3H)-one + 2 Orthophosphate (R00425, EC 3.5.4.25). Catalysed by 3,4-dihydroxy 2-butanone 4-phosphate synthase / GTP cyclohydrolase II: BRCON_0581.
2) 2,5-Diamino-6-(5-phospho-D-ribosylamino)pyrimidin-4(3H)-one <=> 5-Amino-6-(5'-phosphoribosylamino)uracil. 2,5-Diamino-6-(5-phospho-D-ribosylamino)pyrimidin-4(3H)-one + H2O <=> 5-Amino-6-(5'-phosphoribosylamino)uracil + Ammonia (R03459, EC 3.5.4.26). Catalysed by diaminohydroxyphosphoribosylaminopyrimidine deaminase / 5-amino-6-(5-phosphoribosylamino)uracil reductase: BRCON_1045.
3) 5-Amino-6-(5'-phosphoribosylamino)uracil <=> 5-Amino-6-(5'-phospho-D-ribitylamino)uracil. 5-Amino-6-(5'-phospho-D-ribitylamino)uracil + NADP+ <=> 5-Amino-6-(5'-phosphoribosylamino)uracil + NADPH + H+ (R03458, EC 1.1.1.193). Catalysed by diaminohydroxyphosphoribosylaminopyrimidine deaminase / 5-amino-6-(5-phosphoribosylamino)uracil reductase: BRCON_1045.
4) 5-Amino-6-(5'-phospho-D-ribitylamino)uracil <=> 5-Amino-6-(1-D-ribitylamino)uracil. Reaction R07280. No gene is listed for this step.
5) New starting compound: D-Ribulose 5-phosphate <=> L-3,4-Dihydroxybutan-2-one 4-phosphate. D-Ribulose 5-phosphate <=> L-3,4-Dihydroxybutan-2-one 4-phosphate + Formate (R07281, EC 4.1.99.12). Catalysed by 3,4-dihydroxy 2-butanone 4-phosphate synthase / GTP cyclohydrolase II: BRCON_0581.
6) 5-Amino-6-(1-D-ribitylamino)uracil + L-3,4-Dihydroxybutan-2-one 4-phosphate <=> 6,7-Dimethyl-8-(D-ribityl)lumazine. 5-Amino-6-(1-D-ribitylamino)uracil + L-3,4-Dihydroxybutan-2-one 4-phosphate <=> 6,7-Dimethyl-8-(D-ribityl)lumazine + 2 H2O + Orthophosphate (R04457, EC 2.5.1.78). Catalysed by 6,7-dimethyl-8-ribityllumazine synthase: BRCON_0884.
7) 6,7-Dimethyl-8-(D-ribityl)lumazine <=> Riboflavin. 2 6,7-Dimethyl-8-(D-ribityl)lumazine <=> Riboflavin + 5-Amino-6-(1-D-ribitylamino)uracil (R00066, EC 2.5.1.9). Catalysed by riboflavin synthase: BRCON_0580.
8) Riboflavin <=> FMN. ATP + Riboflavin <=> ADP + FMN (R00549, EC 2.7.1.26). Catalysed by riboflavin kinase / FMN adenylyltransferase: BRCON_1357.
9) FMN <=> FAD. ATP + FMN <=> Diphosphate + FAD (R00161, EC 2.7.7.2). Catalysed by riboflavin kinase / FMN adenylyltransferase: BRCON_1357.

[C5 isoprenoid biosynthesis, non-mevalonate pathway (module M00096, partly present)]
1) D-Glyceraldehyde 3-phosphate + Pyruvate <=> 1-Deoxy-D-xylulose 5-phosphate. Pyruvate + D-Glyceraldehyde 3-phosphate <=> 1-Deoxy-D-xylulose 5-phosphate + CO2 (R05636, EC 2.2.1.7). Catalysed by 1-deoxy-D-xylulose-5-phosphate synthase: BRCON_0656.
2) 1-Deoxy-D-xylulose 5-phosphate <=> 2-C-Methyl-D-erythritol 4-phosphate. 2-C-Methyl-D-erythritol 4-phosphate + NADP+ <=> 1-Deoxy-D-xylulose 5-phosphate + NADPH + H+ (R05688, EC 1.1.1.267). Catalysed by 1-deoxy-D-xylulose-5-phosphate reductoisomerase: BRCON_2415.
3) 2-C-Methyl-D-erythritol 4-phosphate <=> 4-(Cytidine 5'-diphospho)-2-C-methyl-D-erythritol. 2-C-Methyl-D-erythritol 4-phosphate + CTP <=> 4-(Cytidine 5'-diphospho)-2-C-methyl-D-erythritol + Diphosphate (R05633, EC 2.7.7.60). Catalysed by 2-C-methyl-D-erythritol 4-phosphate cytidylyltransferase: BRCON_1020.
4) 4-(Cytidine 5'-diphospho)-2-C-methyl-D-erythritol <=> 2-Phospho-4-(cytidine 5'-diphospho)-2-C-methyl-D-erythritol. 4-(Cytidine 5'-diphospho)-2-C-methyl-D-erythritol + ATP <=> 2-Phospho-4-(cytidine 5'-diphospho)-2-C-methyl-D-erythritol + ADP (R05634, EC 2.7.1.148). Catalysed by 4-diphosphocytidyl-2-C-methyl-D-erythritol kinase: BRCON_1660.
5) 2-Phospho-4-(cytidine 5'-diphospho)-2-C-methyl-D-erythritol <=> 2-C-Methyl-D-erythritol 2,4-cyclodiphosphate. 2-Phospho-4-(cytidine 5'-diphospho)-2-C-methyl-D-erythritol <=> 2-C-Methyl-D-erythritol 2,4-cyclodiphosphate + CMP (R05637, EC 4.6.1.12). Catalysed by 2-C-methyl-D-erythritol 2,4-cyclodiphosphate synthase: BRCON_1348.
6) 2-C-Methyl-D-erythritol 2,4-cyclodiphosphate <=> 1-Hydroxy-2-methyl-2-butenyl 4-diphosphate. 2-C-Methyl-D-erythritol 2,4-cyclodiphosphate + 2 Reduced ferredoxin <=> 1-Hydroxy-2-methyl-2-butenyl 4-diphosphate + H2O + 2 Oxidized ferredoxin (R08689, EC 1.17.7.1). Catalysed by (E)-4-hydroxy-3-methylbut-2-enyl-diphosphate synthase: BRCON_0008. Alternatively: 1-Hydroxy-2-methyl-2-butenyl 4-diphosphate + H2O + Oxidized flavodoxin <=> 2-C-Methyl-D-erythritol 2,4-cyclodiphosphate + Reduced flavodoxin (R10859, EC 1.17.7.3). Catalysed by (E)-4-hydroxy-3-methylbut-2-enyl-diphosphate synthase: BRCON_0008.
7) 1-Hydroxy-2-methyl-2-butenyl 4-diphosphate <=> Isopentenyl diphosphate. 1-Hydroxy-2-methyl-2-butenyl 4-diphosphate + 2 Reduced ferredoxin + 2 H+ <=> Isopentenyl diphosphate + 2 Oxidized ferredoxin + H2O (R05884, EC 1.17.7.4). Catalysed by 4-hydroxy-3-methylbut-2-en-1-yl diphosphate reductase: BRCON_2182.
8) Isopentenyl diphosphate <=> Dimethylallyl diphosphate. Reaction R01123. No gene is listed for this step.

[Siroheme biosynthesis, glutamyl-tRNA => siroheme (module M00846, partly present)]
1) L-Glutamyl-tRNA(Glu) <=> (S)-4-Amino-5-oxopentanoate. L-Glutamyl-tRNA(Glu) + NADPH + H+ <=> (S)-4-Amino-5-oxopentanoate + tRNA(Glu) + NADP+ (R04109, EC 1.2.1.70). Catalysed by glutamyl-tRNA reductase: BRCON_2206.
2) (S)-4-Amino-5-oxopentanoate <=> 5-Aminolevulinate. 5-Aminolevulinate <=> (S)-4-Amino-5-oxopentanoate (R02272, EC 5.4.3.8). Catalysed by glutamate-1-semialdehyde 2,1-aminomutase: BRCON_0517.
3) 5-Aminolevulinate <=> Porphobilinogen. 2 5-Aminolevulinate <=> Porphobilinogen + 2 H2O (R00036, EC 4.2.1.24). Catalysed by porphobilinogen synthase: BRCON_2435.
4) Porphobilinogen <=> Hydroxymethylbilane. 4 Porphobilinogen + H2O <=> Hydroxymethylbilane + 4 Ammonia (R00084, EC 2.5.1.61). Catalysed by hydroxymethylbilane synthase: BRCON_0158.
5) Hydroxymethylbilane <=> Uroporphyrinogen III. Hydroxymethylbilane <=> Uroporphyrinogen III + H2O (R03165, EC 4.2.1.75). Catalysed by uroporphyrinogen III methyltransferase / synthase: BRCON_0379.
6) Uroporphyrinogen III <=> Precorrin 2. 2 S-Adenosyl-L-methionine + Uroporphyrinogen III <=> 2 S-Adenosyl-L-homocysteine + Precorrin 2 (R03194, EC 2.1.1.107). Catalysed by uroporphyrinogen III methyltransferase / synthase: BRCON_0379.
7) Precorrin 2 <=> Sirohydrochlorin. Precorrin 2 + NAD+ <=> Sirohydrochlorin + NADH + H+ (R03947, EC 1.3.1.76). Catalysed by precorrin-2 dehydrogenase: BRCON_2208.
8) Sirohydrochlorin <=> Siroheme. Reaction R02864. No gene is listed for this step.

[Shikimate pathway, phosphoenolpyruvate + erythrose-4P => chorismate (module M00022, partly present)]
1) Phosphoenolpyruvate + D-Erythrose 4-phosphate <=> 2-Dehydro-3-deoxy-D-arabino-heptonate 7-phosphate. Phosphoenolpyruvate + D-Erythrose 4-phosphate + H2O <=> 2-Dehydro-3-deoxy-D-arabino-heptonate 7-phosphate + Orthophosphate (R01826, EC 2.5.1.54). Catalysed by 3-deoxy-7-phosphoheptulonate synthase: BRCON_0302.
2) 2-Dehydro-3-deoxy-D-arabino-heptonate 7-phosphate <=> 3-Dehydroquinate. 2-Dehydro-3-deoxy-D-arabino-heptonate 7-phosphate <=> 3-Dehydroquinate + Orthophosphate (R03083, EC 4.2.3.4). Catalysed by 3-dehydroquinate synthase: BRCON_2398.
3) 3-Dehydroquinate <=> 3-Dehydroshikimate. 3-Dehydroquinate <=> 3-Dehydroshikimate + H2O (R03084, EC 4.2.1.10). Catalysed by 3-dehydroquinate dehydratase II: BRCON_0372.
4) 3-Dehydroshikimate <=> Shikimate. Shikimate + NADP+ <=> 3-Dehydroshikimate + NADPH + H+ (R02413, EC 1.1.1.25). Catalysed by shikimate dehydrogenase: BRCON_1849.
5) Shikimate <=> Shikimate 3-phosphate. Reaction R02412. No gene is listed for this step.
6) Shikimate 3-phosphate <=> 5-O-(1-Carboxyvinyl)-3-phosphoshikimate. Phosphoenolpyruvate + Shikimate 3-phosphate <=> Orthophosphate + 5-O-(1-Carboxyvinyl)-3-phosphoshikimate (R03460, EC 2.5.1.19). Catalysed by 3-phosphoshikimate 1-carboxyvinyltransferase: BRCON_1579.
7) 5-O-(1-Carboxyvinyl)-3-phosphoshikimate <=> Chorismate. 5-O-(1-Carboxyvinyl)-3-phosphoshikimate <=> Chorismate + Orthophosphate (R01714, EC 4.2.3.5). Catalysed by chorismate synthase: BRCON_0468.

[Tryptophan biosynthesis, chorismate => tryptophan (module M00023, partly present)]
1) Chorismate <=> Anthranilate. Chorismate + Ammonia <=> Anthranilate + Pyruvate + H2O (R00985, EC 4.1.3.27). Catalysed by anthranilate synthase component I: BRCON_0782. Alternatively: Chorismate + L-Glutamine <=> Anthranilate + Pyruvate + L-Glutamate (R00986, EC 4.1.3.27). Catalysed by anthranilate synthase component I: BRCON_0782.
2) Anthranilate <=> N-(5-Phospho-D-ribosyl)anthranilate. N-(5-Phospho-D-ribosyl)anthranilate + Diphosphate <=> Anthranilate + 5-Phospho-alpha-D-ribose 1-diphosphate (R01073, EC 2.4.2.18). Catalysed by anthranilate phosphoribosyltransferase: BRCON_1258.
3) N-(5-Phospho-D-ribosyl)anthranilate <=> 1-(2-Carboxyphenylamino)-1-deoxy-D-ribulose 5-phosphate (R03509, EC 5.3.1.24). Catalysed by phosphoribosylanthranilate isomerase: BRCON_0886.
4) 1-(2-Carboxyphenylamino)-1-deoxy-D-ribulose 5-phosphate <=> Indoleglycerol phosphate. 1-(2-Carboxyphenylamino)-1-deoxy-D-ribulose 5-phosphate <=> Indoleglycerol phosphate + CO2 + H2O (R03508, EC 4.1.1.48). Catalysed by indole-3-glycerol phosphate synthase: BRCON_1259.
5) Indoleglycerol phosphate <=> L-Tryptophan. L-Serine + Indoleglycerol phosphate <=> L-Tryptophan + D-Glyceraldehyde 3-phosphate + H2O (R02722, EC 4.2.1.20). Catalysed by tryptophan synthase alpha chain: BRCON_0999; tryptophan synthase beta chain: BRCON_0887; tryptophan synthase beta chain: BRCON_2650.

[Ornithine-ammonia cycle (module M00978, partly present)]
1) Ammonia <=> L-Glutamine. ATP + L-Glutamate + Ammonia <=> ADP + Orthophosphate + L-Glutamine (R00253, EC 6.3.1.2). Catalysed by glutamine synthetase: BRCON_2657.
2) L-Glutamine <=> Carbamoyl phosphate. 2 ATP + L-Glutamine + HCO3- + H2O <=> 2 ADP + Orthophosphate + L-Glutamate + Carbamoyl phosphate (R00575, EC 6.3.5.5). Catalysed by carbamoyl-phosphate synthase large subunit: BRCON_0522; carbamoyl-phosphate synthase small subunit: BRCON_1732.
3) Carbamoyl phosphate <=> L-Citrulline. Carbamoyl phosphate + L-Ornithine <=> Orthophosphate + L-Citrulline (R01398, EC 2.1.3.3). Catalysed by ornithine carbamoyltransferase: BRCON_1983.
4) L-Citrulline <=> N-(L-Arginino)succinate. ATP + L-Citrulline + L-Aspartate <=> AMP + Diphosphate + N-(L-Arginino)succinate (R01954, EC 6.3.4.5). Catalysed by argininosuccinate synthase: BRCON_0242.
5) N-(L-Arginino)succinate <=> L-Arginine. N-(L-Arginino)succinate <=> Fumarate + L-Arginine (R01086, EC 4.3.2.1). Catalysed by argininosuccinate lyase: BRCON_0440.
6) L-Arginine <=> CO2 + Ammonia. Reaction R13308. No gene is listed for this step.

[Glyoxylate cycle (module M00012, partly present)]
1) Acetyl-CoA + Oxaloacetate <=> Citrate. Citrate + CoA <=> Acetyl-CoA + H2O + Oxaloacetate (R00351, EC 2.3.3.1). Catalysed by citrate synthase: BRCON_0447.
2) Citrate <=> cis-Aconitate. Citrate <=> cis-Aconitate + H2O (R01325, EC 4.2.1.3). Catalysed by aconitate hydratase: BRCON_1664.
3) cis-Aconitate <=> Isocitrate. Isocitrate <=> cis-Aconitate + H2O (R01900, EC 4.2.1.3). Catalysed by aconitate hydratase: BRCON_1664.
4) Isocitrate <=> Glyoxylate. Reaction R00479. No gene is listed for this step.
5) Acetyl-CoA + Glyoxylate => (S)-Malate. Reaction R00472 or R00473 then R10612. No gene is listed for this step.
6) (S)-Malate <=> Oxaloacetate. (S)-Malate + NAD+ <=> Oxaloacetate + NADH + H+ (R00342, EC 1.1.1.37). Catalysed by malate dehydrogenase: BRCON_1620.

[C10-C20 isoprenoid biosynthesis, bacteria (module M00364, partly present)]
1) Dimethylallyl diphosphate + Isopentenyl diphosphate <=> Geranyl diphosphate. Dimethylallyl diphosphate + Isopentenyl diphosphate <=> Diphosphate + Geranyl diphosphate (R01658, EC 2.5.1.1). Catalysed by geranylgeranyl diphosphate synthase, type I: BRCON_0599.
2) Geranyl diphosphate + Isopentenyl diphosphate <=> trans,trans-Farnesyl diphosphate. Geranyl diphosphate + Isopentenyl diphosphate <=> Diphosphate + trans,trans-Farnesyl diphosphate (R02003, EC 2.5.1.10). Catalysed by geranylgeranyl diphosphate synthase, type I: BRCON_0599.
3) trans,trans-Farnesyl diphosphate + Isopentenyl diphosphate <=> Geranylgeranyl diphosphate. trans,trans-Farnesyl diphosphate + Isopentenyl diphosphate <=> Diphosphate + Geranylgeranyl diphosphate (R02061, EC 2.5.1.29). Catalysed by geranylgeranyl diphosphate synthase, type I: BRCON_0599.

[Trehalose biosynthesis, D-glucose-1P => trehalose (module M00565, partly present)]
1) D-Glucose 1-phosphate <=> ADP-glucose. ATP + D-Glucose 1-phosphate <=> Diphosphate + ADP-glucose (R00948, EC 2.7.7.27). Catalysed by glucose-1-phosphate adenylyltransferase: BRCON_0255, BRCON_0458, BRCON_1687.
2) ADP-glucose <=> Amylose. ADP-glucose + Amylose <=> ADP + Amylose (R02421, EC 2.4.1.21). Catalysed by starch synthase: BRCON_2854.
3) Amylose <=> Starch (R02110, EC 2.4.1.18). Catalysed by 1,4-alpha-glucan branching enzyme: BRCON_1476; 1,4-alpha-glucan branching enzyme: BRCON_1286.
4) Starch <=> Maltodextrin. Reaction R11261. No gene is listed for this step.
5) Maltodextrin <=> 1-alpha-D-[(1->4)-alpha-D-Glucosyl](n-1)-alpha-D-glucopyranoside. Reaction R01824. No gene is listed for this step.
6) 1-alpha-D-[(1->4)-alpha-D-Glucosyl](n-1)-alpha-D-glucopyranoside <=> alpha,alpha-Trehalose. Reaction R11256. No gene is listed for this step.

[Further reactions]
- Acetyl-CoA <=> Acetoacetyl-CoA. 2 Acetyl-CoA <=> CoA + Acetoacetyl-CoA (R00238, EC 2.3.1.9). Catalysed by acetyl-CoA C-acetyltransferase: BRCON_2380.
- trans-Anhydromevalonate 5-phosphate <=> Isopentenyl phosphate. trans-Anhydromevalonate 5-phosphate <=> Isopentenyl phosphate + CO2 (R12895, EC 4.1.1.126). Catalysed by flavin prenyltransferase: BRCON_0377.
- L-Glutamate <=> L-Glutamyl-tRNA(Glu). tRNA(Glu) + L-Glutamate + ATP <=> L-Glutamyl-tRNA(Glu) + Diphosphate + AMP (R05578, EC 6.1.1.17). Catalysed by glutamyl-tRNA synthetase: BRCON_1837.
- 2-Phosphoglycolate <=> Glycolate. 2-Phosphoglycolate + H2O <=> Glycolate + Orthophosphate (R01334, EC 3.1.3.18). Catalysed by phosphoglycolate phosphatase: BRCON_2012.
- Glyoxylate + L-Glutamate <=> 2-Oxoglutarate + Glycine. Glycine + 2-Oxoglutarate <=> Glyoxylate + L-Glutamate (R00372, EC 2.6.1.-). Catalysed by 2-aminoadipate transaminase: BRCON_2478.
- Glycine <=> L-Serine. 5,10-Methylenetetrahydrofolate + Glycine + H2O <=> Tetrahydrofolate + L-Serine (R00945, EC 2.1.2.1). Catalysed by glycine hydroxymethyltransferase: BRCON_0792.
- Hydroxypyruvate <=> D-Glycerate. D-Glycerate + NAD+ <=> Hydroxypyruvate + NADH + H+ (R01388, EC 1.1.1.26). Catalysed by glyoxylate reductase: BRCON_0154.
- Glycine <=> Ammonia. Glycine + Tetrahydrofolate + NAD+ <=> 5,10-Methylenetetrahydrofolate + Ammonia + CO2 + NADH + H+ (R01221, EC 1.4.1.27). Catalysed by glycine cleavage system P protein (glycine dehydrogenase) subunit 1: BRCON_0669; glycine cleavage system P protein (glycine dehydrogenase) subunit 2: BRCON_0670; dihydrolipoyl dehydrogenase: BRCON_1963; glycine cleavage system T protein (aminomethyltransferase): BRCON_0667; glycine cleavage system H protein: BRCON_0668.
- Demethylmenaquinol <=> Menaquinol. Demethylmenaquinol + S-Adenosyl-L-methionine <=> Menaquinol + S-Adenosyl-L-homocysteine (R09736, EC 2.1.1.163). Catalysed by demethylmenaquinone methyltransferase / 2-methoxy-6-polyprenyl-1,4-benzoquinol methylase: BRCON_1583.
- 4-Hydroxybenzoate + all-trans-Polyprenyl diphosphate <=> 4-Hydroxy-3-polyprenylbenzoate. all-trans-Polyprenyl diphosphate + 4-Hydroxybenzoate <=> 4-Hydroxy-3-polyprenylbenzoate + Diphosphate (R05000, EC 2.5.1.39). Catalysed by 4-hydroxybenzoate polyprenyltransferase: BRCON_0429.
- 4-Hydroxy-3-polyprenylbenzoate <=> 2-Polyprenylphenol. 2-Polyprenylphenol + CO2 <=> 4-Hydroxy-3-polyprenylbenzoate (R04985, EC 4.1.1.98). Catalysed by 4-hydroxy-3-polyprenylbenzoate decarboxylase: BRCON_2554; flavin prenyltransferase: BRCON_0377.
- 2-Methoxy-6-all-trans-polyprenyl-1,4-benzoquinol <=> 5-Methoxy-2-methyl-3-(all-trans-polyprenyl)benzene-1,4-diol. S-Adenosyl-L-methionine + 2-Methoxy-6-all-trans-polyprenyl-1,4-benzoquinol <=> S-Adenosyl-L-homocysteine + 5-Methoxy-2-methyl-3-(all-trans-polyprenyl)benzene-1,4-diol (R09737, EC 2.1.1.201). Catalysed by demethylmenaquinone methyltransferase / 2-methoxy-6-polyprenyl-1,4-benzoquinol methylase: BRCON_1583.
- D-Mannose 6-phosphate <=> D-Mannose 1-phosphate (R01818, EC 5.4.2.8). Catalysed by phosphomannomutase: BRCON_2665.
- D-Mannose 1-phosphate <=> GDP-mannose. GTP + D-Mannose 1-phosphate <=> Diphosphate + GDP-mannose (R00885, EC 2.7.7.13). Catalysed by mannose-1-phosphate guanylyltransferase: BRCON_2013.
- Anthraniloyl-CoA <=> 2-Methylquinolin-4-ol. Anthraniloyl-CoA + 2 Malonyl-CoA <=> 2-Methylquinolin-4-ol + 3 CO2 + 3 CoA (R12049, EC 2.3.1.-). Catalysed by acyl carrier protein: BRCON_0316.
- Indoleglycerol phosphate <=> Indole. Indoleglycerol phosphate <=> Indole + D-Glyceraldehyde 3-phosphate (R02340, EC 4.2.1.20). Catalysed by tryptophan synthase alpha chain: BRCON_0999; tryptophan synthase beta chain: BRCON_0887; tryptophan synthase beta chain: BRCON_2650.
